Path2Models BMID000000142569: Glycosphingolipid biosynthesis - ganglio series
Organism: Streptococcus suis A7
2 reactions and 1 gene.
The model assigns no subsystems; reactions are grouped by the KEGG pathway of their KEGG reaction, so a group may be only a fragment of its pathway. Arrows are two-way because the pipeline did not curate directions.

- H(+) + UDP + beta-D-GalNAc-(1->4)-[alpha-Neu5Ac-(2->3)]-beta-D-Gal-(1->4)-beta-D-Glc-(1<->1')-Cer <-> UDP-N-acetyl-alpha-D-galactosamine + alpha-N-acetylneuraminyl-(2->3)-alpha-D-galactosyl-(1->4)-beta-D-glucosyl-(1<->1)-ceramide in the intracellular. (N-Acetylneuraminyl)-galactosylglucosylceramide N-acetylgalactosaminyltransferase (EC 2.4.1.165, 2.4.1.92), encoded by SSUA7_0585.
- H2O + beta-D-GalNAc-(1->4)-[alpha-Neu5Ac-(2->3)]-beta-D-Gal-(1->4)-beta-D-Glc-(1<->1')-Cer <-> N-acetyl-D-galactosamine + alpha-N-acetylneuraminyl-(2->3)-alpha-D-galactosyl-(1->4)-beta-D-glucosyl-(1<->1)-ceramide in the intracellular. N-Acetyl-D-galactosaminyl-(N-acetylneuraminyl)-D-galactosyl-D- glucosylceramide N-acetylhexosaminohydrolase (EC 3.2.1.52), encoded by SSUA7_0585.